One subsystem of model_lp12 (SystemsBioinformatics/pub-data), a genome-scale metabolic model of Lactiplantibacillus plantarum WCFS1: 6 reactions and 6 genes.

- D-Glucose 1-phosphate + UTP <=> UDP-glucose + Diphosphate in the C 00001. R00289 (UTP+D-Glucose1-phosphate<=>Diphosphate+UDP-glucose), encoded by lp_0757.
- D-Ribitol 5-phosphate + CTP <=> CDP-ribitol + Diphosphate in the C 00001. R02921 (CTP+D-Ribitol5-phosphate<=>Diphosphate+CDP-ribitol), encoded by lp_1816.
- L-Xylulose + ATP <=> ADP + L-Xylulose 1-phosphate in the C 00001. R01902 (ATP+L-Xylulose<=>ADP+L-Xylulose1-phosphate), encoded by lp_3595.
- D-Ribitol 5-phosphate + NADP+ <=> D-Ribulose 5-phosphate + NADPH + H+ in the C 00001. R01525 (D-Ribitol5-phosphate+NADP+<=>D-Ribulose5-phosphate+NADPH+H+), encoded by lp_1817.
- D-Ribulose 5-phosphate <=> D-Xylulose 5-phosphate in the C 00001. R01529 (D-Ribulose5-phosphate<=>D-Xylulose5-phosphate), encoded by lp_1621.
- L-Ribulose 5-phosphate <=> D-Xylulose 5-phosphate in the C 00001. R05850 (L-Ribulose5-phosphate<=>D-Xylulose5-phosphate), encoded by lp_3555.

Genes: lp_0757, lp_1621, lp_1816, lp_3595, lp_1817, lp_3555

Subsystem: Pentose and glucuronate interconversions